Citric acid cycle in Dialister invisus DSM 15470
Subsystem of AGORA 1.03 Dialister invisus DSM 15470, a genome-scale metabolic model of Dialister invisus DSM 15470. It holds 12 reactions and 10 genes.

- ITP(3-) + Oxaloacetate → CO2 + IDP(3-) + Phosphoenolpyruvate in the cytosol. ITP oxaloacetate carboxy lyase adding ITP phosphoenolpyruvate forming, irreversible, encoded by g.2571.peg.1926.
- FADH2 + Ubiquinone-8 ⇌ FAD + Ubiquinol-8 in the cytosol. succinate dehyrdogenase, encoded by g.2571.peg.1928 and g.2571.peg.1830.
- Fumarate + Menaquinol 8 → Menaquinone 8 + Succinate in the cytosol. fumarate reductase, encoded by 592028.3.peg.865 and 592028.3.peg.866 and 592028.3.peg.867.
- Menaquinone 8 + Succinate → Fumarate + Menaquinol 8 in the cytosol. succinate dehydrogenase (irreversible) (menaquinone8), encoded by 592028.3.peg.865 and 592028.3.peg.866 and 592028.3.peg.867.
- 2-Demethylmenaquinol 8 + Fumarate → 2-Demethylmenaquinone 8 + Succinate in the cytosol. fumarate reductase (EC 1.3.99.1), encoded by 592028.3.peg.865 and 592028.3.peg.866 and 592028.3.peg.867.
- FAD + Succinate ⇌ FADH2 + Fumarate in the cytosol. succinate dehydrogenase (EC 1.3.5.1), encoded by unknown gene and g.2571.peg.1928 and g.2571.peg.1830.
- Fumarate + Ubiquinol-8 → Ubiquinone-8 + Succinate in the cytosol. fumarate reductase, no gene assigned.
- Ubiquinone-8 + Succinate → Fumarate + Ubiquinol-8 in the cytosol. succinate dehydrogenase (irreversible), encoded by 592028.3.peg.865 and 592028.3.peg.866 and 592028.3.peg.867.
- Fumarate + H2O ⇌ (S)-malate(2-) in the cytosol. Fumarase (EC 4.2.1.2), encoded by 592028.3.peg.345.
- (S)-malate(2-) + NAD+ → CO2 + NADH + pyruvate in the cytosol. malic enzyme (NAD) (EC 1.1.1.38, 1.1.1.39), encoded by g.2571.peg.349.
- ATP + CoA + Succinate ⇌ ADP + phosphate + Succinyl-CoA in the cytosol. succinyl-CoA synthetase (ADP-forming) (EC 6.2.1.5), no gene assigned.
- CO2 + Reduced ferredoxin + Succinyl-CoA ⇌ 2-Oxoglutarate + CoA + Oxidized ferredoxin + H+ in the cytosol. 2-oxoglutarate synthase (rev), encoded by 592028.3.peg.1225 or 592028.3.peg.1226.

Genes: 592028.3.peg.865, 592028.3.peg.866, 592028.3.peg.867, 592028.3.peg.345, g.2571.peg.349, g.2571.peg.1926, 592028.3.peg.1225, 592028.3.peg.1226, g.2571.peg.1928, g.2571.peg.1830